One subsystem of AGORA2 Acinetobacter baumannii ABNIH23, a genome-scale metabolic model of Acinetobacter baumannii ABNIH23, version 2.01: 56 reactions and 33 genes.

1. Adenylate Kinase, EC 2.7.4.3
   AMP + ATP ⇌ 2 ADP  (cytosol)
   Genes: 1094487.3.2617_17.peg
   Rhea 12976; KEGG R00127; MetaNetX MNXR95450

2. adenylate kinase (Inorganic triphosphate), EC 2.7.4.3
   AMP + triphosphate(5-) ⇌ ADP + Diphosphate  (cytosol)
   Genes: ABNIH23_RS33430
   MetaNetX MNXR480

3. Adentylate Kinase (GTP), EC 2.7.4.10, 2.7.4.4
   AMP + GTP ⇌ ADP + GDP  (cytosol)
   Genes: 1094487.3.2617_17.peg
   MetaNetX MNXR95452

4. Adenylate Cyclase, EC 4.6.1.1
   ATP → 3,5-cyclic AMP(1-) + Diphosphate  (cytosol)
   Genes: ABNIH23_RS20565 or ABNIH23_RS20565
   Rhea 15392; KEGG R00089; MetaNetX MNXR95444

5. ADPribose Diphosphatase, EC 3.6.1.13
   ADPribose + H2O → AMP + 2 H+ + alpha-D-Ribose 5-phosphate  (cytosol)
   Genes: ABNIH23_RS35690 or ABNIH23_RS24840
   MetaNetX MNXR95480

6. Adenylosuccinate Synthase, EC 6.3.4.4
   L-aspartate + GTP + IMP → N6-(1,2-Dicarboxyethyl)-AMP + GDP + 2 H+ + phosphate  (cytosol)
   Genes: 1094487.3.2963.peg
   Rhea 15756; KEGG R01135; MetaNetX MNXR95495

7. Ap4A hydrolase, EC 3.6.1.41
   P(1),P(4)-bis(5-adenosyl) tetraphosphate(4-) + H2O → 2 ADP + 2 H+  (cytosol)
   Genes: ABNIH23_RS34370
   MetaNetX MNXR734

8. 3, 5-Bisphosphate Nucleotidase, EC 3.1.3.7, 3.1.3.97
   H2O + adenosine 3,5-bismonophosphate(4-) → AMP + phosphate  (cytosol)
   Genes: ABNIH23_RS32020
   Rhea 10043; KEGG R00188; MetaNetX MNXR96321

9. Cytidylate Kinase (CMP), EC 2.7.4.14, 2.7.4.25
   ATP + CMP ⇌ ADP + CDP  (cytosol)
   Genes: ABNIH23_RS27495
   Rhea 11603; KEGG R00512; MetaNetX MNXR97047

10. adenylate kinase (CTP)
   AMP + CTP ⇌ ADP + CDP  (cytosol)
   Genes: 1094487.3.2617_17.peg

11. Nucleoside-Diphosphate Kinase (ATP:CDP), EC 2.7.4.6
   ATP + CDP ⇌ ADP + CTP  (cytosol)
   Genes: ABNIH23_RS25195
   Rhea 25240; KEGG R00570; MetaNetX MNXR101936

12. dCTP deaminase, EC 3.5.4.13
   CTP + H2O + H+ → Ammonium + UTP  (cytosol)
   Genes: ABNIH23_RS23820
   MetaNetX MNXR82167

13. CTP Synthase (NH3), EC 6.3.4.2
   ATP + Ammonium + UTP → ADP + CTP + 2 H+ + phosphate  (cytosol)
   Genes: ABNIH23_RS28955
   Rhea 16600; KEGG R00571; MetaNetX MNXR96944

14. Nucleoside-Diphosphate Kinase (ATP:UDP), EC 2.7.4.6
   ATP + UDP ⇌ ADP + UTP  (cytosol)
   Genes: 1094487.3.952_16.peg
   Rhea 25101; KEGG R00156; MetaNetX MNXR101935

15. Uridine triphosphate:AMP phosphotransferase, EC 2.7.4.10
   AMP + UTP ⇌ ADP + UDP  (cytosol)
   Genes: 1094487.3.2617_17.peg
   MetaNetX MNXR73615

16. Ribonucleoside-Diphosphate Reductase (CDP), EC 1.17.4.1
   CDP + Reduced thioredoxin → dCDP + H2O + Oxidized thioredoxin  (cytosol)
   Genes: (ABNIH23_RS24030 or ABNIH23_RS21775) or (ABNIH23_RS21770 or ABNIH23_RS24020)
   KEGG R02024; MetaNetX MNXR104064

17. adenylate kinase (dCTP)
   AMP + dCTP ⇌ ADP + dCDP  (cytosol)
   Genes: 1094487.3.2617_17.peg

18. Cytidylate Kinase (dCMP), EC 2.7.4.13, 2.7.4.14, 2.7.4.25
   ATP + dCMP ⇌ ADP + dCDP  (cytosol)
   Genes: ABNIH23_RS27495
   Rhea 25097; KEGG R01665; MetaNetX MNXR97053

19. Nucleoside-Diphosphate Kinase (ATP:dCDP), EC 2.7.4.6
   ATP + dCDP ⇌ ADP + dCTP  (cytosol)
   Genes: ABNIH23_RS25195
   Rhea 27681; KEGG R02326; MetaNetX MNXR101939

20. dCTP deaminase, EC 3.5.4.13
   dCTP + H2O + H+ → dUTP + Ammonium  (cytosol)
   Genes: ABNIH23_RS23820
   Rhea 22683; KEGG R02325; MetaNetX MNXR97201

21. adenylate kinase (dUTP)
   AMP + dUTP ⇌ ADP + dUDP  (cytosol)
   Genes: 1094487.3.2617_17.peg

22. Nucleoside-Diphosphate Kinase (ATP:dUDP), EC 2.7.4.6
   ATP + dUDP ⇌ ADP + dUTP  (cytosol)
   Genes: ABNIH23_RS25195
   Rhea 28585; KEGG R02331; MetaNetX MNXR101938

23. Deoxyguanylate Kinase (dGMP:ATP), EC 2.7.4.12, 2.7.4.13, 2.7.4.8
   ATP + dGMP ⇌ ADP + dGDP  (cytosol)
   Genes: ABNIH23_RS33700 or ABNIH23_RS21620
   Rhea 12700; KEGG R02090; MetaNetX MNXR97320

24. adenylate kinase (dGTP)
   AMP + dGTP ⇌ ADP + dGDP  (cytosol)
   Genes: 1094487.3.2617_17.peg

25. Nucleoside-Diphosphate Kinase (ATP:dGDP), EC 2.7.4.6
   ATP + dGDP ⇌ ADP + dGTP  (cytosol)
   Genes: ABNIH23_RS25195
   Rhea 27693; KEGG R01857; MetaNetX MNXR96118

26. Deoxyuridine Phosphorylase, EC 2.4.2.1, 2.4.2.2, 2.4.2.3, 2.4.2.4
   Deoxyuridine + phosphate ⇌ 2-Deoxy-D-ribose 1-phosphate + uracil  (cytosol)
   Genes: ABNIH23_RS27205
   Rhea 22827; KEGG R02484; MetaNetX MNXR97818

27. hypoxanthine dehydrogenase, EC 1.17.1.4
   H2O + Hypoxanthine + NAD+ → H+ + NADH + Xanthine  (cytosol)
   Genes: ABNIH23_RS31875 or ABNIH23_RS31880 or ABNIH23_RS31880
   Rhea 24673; KEGG R01768; MetaNetX MNXR100747

28. Purine-Nucleoside Phosphorylase (Xanthosine), EC 2.4.2.-, 2.4.2.1
   phosphate + xanthosine ⇌ alpha-D-Ribose 1-phosphate + Xanthine  (cytosol)
   Genes: ABNIH23_RS27205
   Rhea 27641; KEGG R02297; MetaNetX MNXR103349

29. Purine-Nucleoside Phosphorylase (Adenosine), EC 2.4.2.1
   Adenosine + phosphate ⇌ Adenine + alpha-D-Ribose 1-phosphate  (cytosol)
   Genes: ABNIH23_RS27205
   Rhea 27645; KEGG R01561; MetaNetX MNXR103343

30. IMP Dehydrogenase, EC 1.1.1.205
   H2O + IMP + NAD+ → H+ + NADH + Xanthosine 5-phosphate  (cytosol)
   Genes: 1094487.3.1695_19.peg
   Rhea 11711; KEGG R01130; MetaNetX MNXR100830

31. GMP Synthase, EC 6.3.5.2
   ATP + L-glutamine + H2O + Xanthosine 5-phosphate → AMP + L-glutamate + GMP + 2 H+ + Diphosphate  (cytosol)
   Genes: 1094487.3.549_17.peg
   Rhea 11683; KEGG R01231; MetaNetX MNXR100384

32. Guanylate Kinase (GMP:ATP), EC 2.7.4.8
   ATP + GMP ⇌ ADP + GDP  (cytosol)
   Genes: ABNIH23_RS21620 or ABNIH23_RS33700
   Rhea 20783; KEGG R00332; MetaNetX MNXR100144

33. guanylate kinase (GMPdATP), EC 2.7.4.8
   dATP + GMP ⇌ dADP + GDP  (cytosol)
   Genes: ABNIH23_RS33700 or ABNIH23_RS21620
   MetaNetX MNXR69139

34. adenylate kinase (dATP)
   AMP + dATP ⇌ ADP + dADP  (cytosol)
   Genes: 1094487.3.2617_17.peg

35. Nucleoside-Diphosphate Kinase (ATP:dADP), EC 2.7.4.6
   ATP + dADP ⇌ ADP + dATP  (cytosol)
   Genes: ABNIH23_RS25195
   Rhea 27677; KEGG R01137; MetaNetX MNXR101940

36. ATP:AMP Phosphotransferase Ec:2.7.4.11
   ATP + dAMP(2-) ⇌ ADP + dADP  (cytosol)
   Genes: ABNIH23_RS33430
   MetaNetX MNXR68634

37. 5-Nucleotidase (GMP), EC 3.1.3.5
   GMP + H2O → Guanosine + phosphate  (cytosol)
   Genes: ABNIH23_RS33835
   Rhea 27717; KEGG R01227; MetaNetX MNXR100381

38. 5-Nucleotidase (XMP), EC 3.1.3.5
   H2O + Xanthosine 5-phosphate → phosphate + xanthosine  (cytosol)
   Genes: ABNIH23_RS33835
   Rhea 28533; KEGG R02719; MetaNetX MNXR102029

39. Nucleoside-Diphosphate Kinase (ATP:GDP), EC 2.7.4.6
   ATP + GDP ⇌ ADP + GTP  (cytosol)
   Genes: ABNIH23_RS25195
   Rhea 27689; KEGG R00330; MetaNetX MNXR96119

40. 5-Nucleotidase (dAMP), EC 3.1.3.5, 3.1.3.89
   dAMP(2-) + H2O → 2-deoxyadenosine + phosphate  (cytosol)
   Genes: ABNIH23_RS33835
   Rhea 29374; KEGG R02088; MetaNetX MNXR102036

41. Deoxyadenosine Deaminase, EC 3.5.4.4
   2-deoxyadenosine + H2O + H+ → Deoxyinosine + Ammonium  (cytosol)
   Genes: ABNIH23_RS35110 or ABNIH23_RS26180
   Rhea 28193; KEGG R02556; MetaNetX MNXR97076

42. 5-Nucleotidase (AMP), EC 3.1.3.5
   AMP + H2O → Adenosine + phosphate  (cytosol)
   Genes: ABNIH23_RS33835
   Rhea 29378; KEGG R00183; MetaNetX MNXR102037

43. 5-Nucleotidase (dGMP), EC 3.1.3.5, 3.1.3.89
   dGMP + H2O → Deoxyguanosine + phosphate  (cytosol)
   Genes: ABNIH23_RS33835
   Rhea 29382; KEGG R01968; MetaNetX MNXR102038

44. guanosine-3,5-bis(diphosphate) 3-diphosphatase, EC 3.1.7.2
   H2O + Guanosine 3,5-bis(diphosphate) → GDP + Diphosphate  (cytosol)
   Genes: ABNIH23_RS23500 or ABNIH23_RS33710
   MetaNetX MNXR69771

45. Ribonucleoside-Diphosphate Reductase (ADP), EC 1.17.4.1
   ADP + Reduced thioredoxin → dADP + H2O + Oxidized thioredoxin  (cytosol)
   Genes: (ABNIH23_RS24030 or ABNIH23_RS21775) or (ABNIH23_RS24020 or ABNIH23_RS21770)
   KEGG R02017; MetaNetX MNXR104060

46. Ribonucleoside-Diphosphate Reductase (GDP), EC 1.17.4.1
   GDP + Reduced thioredoxin → dGDP + H2O + Oxidized thioredoxin  (cytosol)
   Genes: (ABNIH23_RS24030 or ABNIH23_RS21775) or (ABNIH23_RS21770 or ABNIH23_RS24020)
   KEGG R02019; MetaNetX MNXR104062

47. Ribonucleoside-Diphosphate Reductase (UDP), EC 1.17.4.1
   Reduced thioredoxin + UDP → dUDP + H2O + Oxidized thioredoxin  (cytosol)
   Genes: (ABNIH23_RS24030 or ABNIH23_RS21775) or (ABNIH23_RS21770 or ABNIH23_RS24020)
   KEGG R02018; MetaNetX MNXR104066

48. Sulfate Adenylyltransferase, EC 2.7.7.4
   ATP + H+ + sulfate → 5-adenylyl sulfate(2-) + Diphosphate  (cytosol)
   Genes: 1094487.3.226_10.peg or 1094487.3.227_9.peg
   KEGG R00529; MetaNetX MNXR104240

49. Adenylyl-Sulfate Kinase, EC 2.7.1.25
   5-adenylyl sulfate(2-) + ATP → ADP + H+ + Phosphoadenosine phosphosulfate  (cytosol)
   Genes: 1094487.3.227_9.peg
   Rhea 24155; KEGG R00509; MetaNetX MNXR95159

50. Thymidylate Synthase, EC 2.1.1.45
   dUMP + 5,10-Methylenetetrahydrofolate → 7,8-Dihydrofolate + dTMP  (cytosol)
   Genes: 1094487.3.846_20.peg
   KEGG R02101; MetaNetX MNXR104889

51. DTMP Kinase, EC 2.7.4.12, 2.7.4.13, 2.7.4.9
   ATP + dTMP → ADP + dTDP  (cytosol)
   Genes: ABNIH23_RS20865
   Rhea 13520; KEGG R02094; MetaNetX MNXR97804

52. adenylate kinase (dTTP)
   AMP + dTTP ⇌ ADP + dTDP  (cytosol)
   Genes: 1094487.3.2617_17.peg

53. Nucleoside-Diphosphate Kinase (ATP:dTDP), EC 2.7.4.6
   ATP + dTDP ⇌ ADP + dTTP  (cytosol)
   Genes: ABNIH23_RS25195
   Rhea 27685; KEGG R02093; MetaNetX MNXR101937

54. UMP Kinase, EC 2.7.4.14, 2.7.4.22, 2.7.4.4
   ATP + UMP ⇌ ADP + UDP  (cytosol)
   KEGG R00158; MetaNetX MNXR105118

55. ITPcytidine 5-phosphotransferase, EC 2.7.4.14
   Cytidine + ITP(3-) → CMP + H+ + IDP(3-)  (cytosol)
   Genes: ABNIH23_RS27495
   MetaNetX MNXR73711

56. Nucleoside-Diphosphate Kinase (ATP:IDP), EC 2.7.4.6
   ATP + IDP(3-) ⇌ ADP + ITP(3-)  (cytosol)
   Genes: ABNIH23_RS25195
   Rhea 30350; KEGG R00722; MetaNetX MNXR101941

Genes: 1094487.3.2617_17.peg, ABNIH23_RS33430, ABNIH23_RS20565, ABNIH23_RS35690, ABNIH23_RS24840, 1094487.3.227_9.peg, 1094487.3.2963.peg, ABNIH23_RS34370, ABNIH23_RS32020, ABNIH23_RS28955, ABNIH23_RS27495, ABNIH23_RS35110, ABNIH23_RS26180, ABNIH23_RS23820, ABNIH23_RS33700, ABNIH23_RS21620, ABNIH23_RS20865, ABNIH23_RS27205, 1094487.3.549_17.peg, ABNIH23_RS31875, ABNIH23_RS31880, 1094487.3.1695_19.peg, ABNIH23_RS25195, 1094487.3.952_16.peg, ABNIH23_RS33835, ABNIH23_RS23500, ABNIH23_RS33710, ABNIH23_RS24030, ABNIH23_RS21775, ABNIH23_RS24020, ABNIH23_RS21770, 1094487.3.226_10.peg, 1094487.3.846_20.peg

Subsystem: Nucleotide interconversion